Glycolysis / Gluconeogenesis in an organism or community that the file does not name
Subsystem of bg11-EX_photon_e:5.41-13_a_sunrise_30Context_Model (extrevaro/e-merlin), a genome-scale metabolic model of an organism or community that the file does not name. It holds 20 reactions and 31 genes.
The model file names no subsystems; reactions are grouped by the subsystem or pathway that their identifiers have in BiGG, VMH, KEGG or MetaCyc, so a group may be only a fragment of its pathway.

reaction | equation | compartment | EC | gene rule | PMID
ENO: Enolase | D-Glycerate 2-phosphate <=> H2O + Phosphoenolpyruvate | cytosol | 4.2.1.11 | SGL_RS17675 | -
PYK: Pyruvate kinase | ADP C10H12N5O10P2 + H+ + Phosphoenolpyruvate => ATP C10H12N5O13P3 + Pyruvate | cytosol | 2.7.1.40 | SGL_RS07035 or SGL_RS15640 | -
POR_syn: Pyruvate-ferredoxin oxidoreductase | Coenzyme A + Pyruvate + 2 Oxidized ferredoxin => H+ + CO2 + Acetyl-CoA + 2 Reduced ferredoxin | cytosol | 1.2.7.1, 1.2.7.11 | SGL_RS16420 | -
PPS: Phosphoenolpyruvate synthase | H2O + ATP C10H12N5O13P3 + Pyruvate => 2 H+ + Phosphate + AMP C10H12N5O7P + Phosphoenolpyruvate | cytosol | 2.7.9.2 | SGL_RS15890 | -
PDH: Pyruvate dehydrogenase | Nicotinamide adenine dinucleotide + Coenzyme A + Pyruvate => Nicotinamide adenine dinucleotide - reduced + CO2 + Acetyl-CoA | cytosol | 1.2.1, 1.2.1.51, 1.2.4.1 | SGL_RS02780 or SGL_RS12465 or (SGL_RS06345 and SGL_RS12345) | -
GLCP2: Glycogen phosphorylase | Phosphate + Branching glycogen => D-Glucose 1-phosphate | cytosol | 2.4.1.1 | SGL_RS06895 or SGL_RS07100 | -
GLGC: Glucose-1-phosphate adenylyltransferase | ATP C10H12N5O13P3 + H+ + D-Glucose 1-phosphate => Diphosphate + ADPglucose C16H23N5O15P2 | cytosol | 2.7.7.27 | SGL_RS18090 | -
GLCS1: Glycogen synthase (ADPGlc) | ADPglucose C16H23N5O15P2 => ADP C10H12N5O10P2 + H+ + Glycogen C6H10O5 | cytosol | 2.4.1.21 | SGL_RS02105 or SGL_RS12525 | -
GLCP: Glycogen phosphorylase | Phosphate + Glycogen C6H10O5 => D-Glucose 1-phosphate | cytosol | - | SGL_RS06895 or SGL_RS07100 | -
PGM: Phosphoglycerate mutase | D-Glycerate 2-phosphate <=> 3-Phospho-D-glycerate | cytosol | 5.4.2.1, 5.4.2.11, 5.4.2.12 | SGL_RS02245 or SGL_RS06605 or SGL_RS12450 or SGL_RS14390 | -
PGK: Phosphoglycerate kinase | ATP C10H12N5O13P3 + 3-Phospho-D-glycerate <=> ADP C10H12N5O10P2 + 3-Phospho-D-glyceroyl phosphate | cytosol | 2.7.2.3 | SGL_RS11980 | -
GAPDi_nadp: Glyceraldehyde-3-phosphate dehydrogenase (NAD(P)+) (phosphorylating) | H+ + Nicotinamide adenine dinucleotide phosphate - reduced + 3-Phospho-D-glyceroyl phosphate => Nicotinamide adenine dinucleotide phosphate + Phosphate + Glyceraldehyde 3-phosphate | cytosol | 1.2.1.13, 1.2.1.59 | SGL_RS17045 | -
FBA: Fructose-bisphosphate aldolase | D-Fructose 1,6-bisphosphate <=> Glyceraldehyde 3-phosphate + Dihydroxyacetone phosphate | cytosol | 4.1.2.13 | SGL_RS11345 or SGL_RS13385 | -
TPI: Triose-phosphate isomerase | Dihydroxyacetone phosphate <=> Glyceraldehyde 3-phosphate | cytosol | 5.3.1.1 | SGL_RS13180 | -
GAPD: Glyceraldehyde-3-phosphate dehydrogenase | Nicotinamide adenine dinucleotide + Phosphate + Glyceraldehyde 3-phosphate => H+ + Nicotinamide adenine dinucleotide - reduced + 3-Phospho-D-glyceroyl phosphate | cytosol | 1.2.1.12, 1.2.1.59 | SGL_RS07215 | -
G6PI3: Glucose 6 phosphate isomerase | Beta D glucose 6 phosphate C6H11O9P <=> D-Fructose 6-phosphate | cytosol | 5.3.1.9 | SGL_RS10125 | -
PFK: Phosphofructokinase | ATP C10H12N5O13P3 + D-Fructose 6-phosphate => ADP C10H12N5O10P2 + H+ + D-Fructose 1,6-bisphosphate | cytosol | 2.7.1.11 | SGL_RS03255 or SGL_RS16400 | -
FBP: Fructose-bisphosphatase | H2O + D-Fructose 1,6-bisphosphate => Phosphate + D-Fructose 6-phosphate | cytosol | 3.1.3.11 | SGL_RS09170 or SGL_RS11420 | -
PGI: Glucose-6-phosphate isomerase | D-Glucose 6-phosphate <=> D-Fructose 6-phosphate | cytosol | 5.3.1.9 | SGL_RS10125 | -
HEX1: Hexokinase (D-glucose:ATP) | ATP C10H12N5O13P3 + D-Glucose => ADP C10H12N5O10P2 + D-Glucose 6-phosphate + H+ | cytosol | 2.7.1.1, 2.7.1.2 | SGL_RS12595 or SGL_RS15590 | -